One subsystem of Zymoseptoria_tritici_st99ch_3d1_gca_900184105.ST99CH_3D1-O--79.24207427904297 (icakin/zt-temperature-prothioconazole), a genome-scale metabolic model of Zymoseptoria tritici: 3 reactions and 1 gene.
The model file names no subsystems; reactions are grouped by the subsystem or pathway that their identifiers have in BiGG, VMH, KEGG or MetaCyc, so a group may be only a fragment of its pathway.

- ATP(4-) + thiamine(1+) => ADP(3-) + H+ + thiamine(+) monophosphate(2-) in the cytosol. ATP:thiamine phosphotransferase (2.7.1.89), no gene assigned. KEGG R02134.
- ATP(4-) + thiamine(+) monophosphate(2-) => ADP(3-) + thiamine(+) diphosphate(3-) in the cytosol. ATP:thiamin-phosphate phosphotransferase (2.7.4.16), no gene assigned. KEGG R00617.
- ATP(4-) + thiamine(+) diphosphate(3-) => ADP(3-) + thiamine(+) triphosphate(4-) in the cytosol. ATP:thiamine-diphosphate phosphotransferase (2.7.4.15|2.7.6.2), encoded by SMR61564. KEGG R00616.

Subsystem: Thiamine metabolism